Organism: Saccharomyces cerevisiae
Category: Metabolite Pathway / Metabolic

Summary:
The biosynthesis of cardiolipin (CL) begins in the endoplasmic reticulum. Glycerone phosphate interacts with an NADPH resulting in the release of NADP and glycerol 3-phosphate. Glycerol 3-phosphate reacts with glycerol-3-phosphate O-acyltransferase resulting in the release of 1-acyl-sn-glycerol 3-phosphate (lysophosphatidic acid or LysoPA). The resulting compound reacts with an acyl-CoA via lysophosphatidate acyltransferase, resulting in the release of a phosphatidic acid (PA or 1,2-diacyl-sn-glycerol 3-phosphate). Phosphatidic acid is transported to the mitochondrial outer membrane. Once in, it gets transported into the mitochondrial inner membrane. The phosphatidic acid reacts with cytidine triphosphate through a phosphatidate cytidyltransferase resulting in the release of a CDP-diacylglycerol (CDP-DG). The resulting compound reacts with a glycerol 3-phosphate through a CDP-diacylglycerol-glycerol-3-phosphate 3-phosphatidyltransferase resulting in the release of cytidine monophosphate and phosphatidylglycerophosphate (PGP). PGP reacts with phosphatidylglycerophosphatase GEP4 resulting in the release of phosphatidylglycerol (PG). PG reacts with a CDP-DG through a cardiolipin synthase resulting in the release of CL and cytidine monophosphate. Cardiolipin remodelling begins with the removal of an acyl chain to form 1-monolysocardiolipin (1-MLCL) via the lipase Cld1p. This is followed by the enzyme Taz1p transferring an acyl chain from a phospholipid (e.g. phosphatidylcholine) to reform cardiolipin.

Steps:
1. Hydrogen Ion + Glycerone phosphate + NADPH => NADP + Glycerol 3-phosphate
2. (2E)-Hexadecenoyl-CoA + Glycerol 3-phosphate => Coenzyme A + 1-palmitoylglycerol 3-phosphate; catalyst: Glycerol-3-phosphate O-acyltransferase (GPT2, SCT1)
3. Palmityl-CoA + 1-palmitoylglycerol 3-phosphate => Coenzyme A + PA(14:0/18:0); catalyst: oleoyl-CoA: lysophosphatidate acyltransferase (LOA1, ALE1, TGL4, SLC1, TGL5)
4. Transport: PA(14:0/18:0) [Mitochondrial Outer Membrane] => PA(14:0/18:0) [Inner Membrane]; transporter: Ups1/Mdm35p heterodimer (UPS1, MDM35)
5. Transport: PA(14:0/18:0) [Endoplasmic Reticulum] => PA(14:0/18:0) [Mitochondrial Outer Membrane]; transporter: ERMES COMPLEX (MMM1, MDM12, MDM10, MDM34)
6. Cytidine triphosphate + Hydrogen Ion + PA(14:0/18:0) => CDP-DG(14:0/18:0) + Pyrophosphate; catalyst: Phosphatidate cytidylyltransferase (CDS1, TAM41); EC 2.7.7.41
7. CDP-DG(14:0/18:0) + Glycerol 3-phosphate => Cytidine monophosphate + Hydrogen Ion + PGP(14:0/18:0); catalyst: CDP-diacylglycerol--glycerol-3-phosphate 3-phosphatidyltransferase (PGS1); EC 2.7.8.5
8. Water + PGP(14:0/18:0) => PG(14:0/18:0) + Phosphate; catalyst: Phosphatidylglycerophosphatase GEP4, mitochondrial (GEP4); EC 3.1.3.27
9. CDP-DG(20:1(11Z)/20:1(11Z)) + PG(14:0/18:0) => Cytidine monophosphate + Hydrogen Ion + CL(14:0/18:0/20:1(11Z)/20:1(11Z)); catalyst: Cardiolipin synthase (CMP-forming) (CRD1); EC 2.7.8.41
10. CL(14:0/18:0/20:1(11Z)/20:1(11Z)) => CL(14:0/18:0/20:1(11Z)/20:1(11Z)) (the change is not specified)
11. CL(14:0/18:0/20:1(11Z)/20:1(11Z)) => 1-MLCL(0:0/16:0/16:0/16:0); catalyst: lipase Cldp1 (CENPK1137D_3078)
12. 1-MLCL(0:0/16:0/16:0/16:0) => 2-MLCL(16:0/16:0/16:0/0:0)
13. 2-MLCL(16:0/16:0/16:0/0:0) => 2-MLCL(16:0/16:0/16:0/0:0) (the change is not specified)
14. 2-MLCL(16:0/16:0/16:0/0:0) => CL(14:0/18:0/20:1(11Z)/20:1(11Z)); catalyst: transacylase Taz1p (CENPK1137D_1833)

Proteins:
Glycerol-3-phosphate O-acyltransferase 2 (GPT2, P36148); Glycerol-3-phosphate O-acyltransferase 1 (SCT1, P32784); acyl-CoA:lyso-phospholipid acyltransferase (ALE1, Q08548); Probable 1-acyl-sn-glycerol-3-phosphate acyltransferase (SLC1, P33333); Lipase 4 (TGL4, P36165); Lysophosphatidic acid:oleoyl-CoA acyltransferase 1 (LOA1, Q06508); Lipase 5 (TGL5, Q12043); CDP-diacylglycerol--glycerol-3-phosphate 3-phosphatidyltransferase (PGS1, P25578); Phosphatidate cytidylyltransferase, mitochondrial (TAM41, P53230); Phosphatidylglycerophosphatase GEP4, mitochondrial (GEP4, P38812); Protein UPS1, mitochondrial (UPS1, Q05776); Mitochondrial distribution and morphology protein 34 (MDM34, P53083); Phosphatidate cytidylyltransferase (CDS1, P38221); Mitochondrial distribution and morphology protein 35 (MDM35, O60200); Maintenance of mitochondrial morphology protein 1 (MMM1, P41800); Mitochondrial distribution and morphology protein 10 (MDM10, P18409); Mitochondrial distribution and morphology protein 12 (MDM12, Q92328); Cardiolipin synthase (CMP-forming) (CRD1, Q07560); lipase Cldp1 (CENPK1137D_3078, N1P9W4); transacylase Taz1p (CENPK1137D_1833, N1NWI7)

Metabolites:
(2E)-Hexadecenoyl-CoA; 1-MLCL(0:0/16:0/16:0/16:0); 1-palmitoylglycerol 3-phosphate; 2-MLCL(16:0/16:0/16:0/0:0); CDP-DG(14:0/18:0); CDP-DG(20:1(11Z)/20:1(11Z)); CL(14:0/18:0/20:1(11Z)/20:1(11Z)); Coenzyme A; Cytidine monophosphate; Cytidine triphosphate; Glycerol 3-phosphate; Glycerone phosphate; Hydrogen Ion; NADP; NADPH; PA(14:0/18:0); PG(14:0/18:0); PGP(14:0/18:0); Palmityl-CoA; Phosphate; Pyrophosphate; Water

References:
PMID 8196651, PMID 7961476, PMID 15210723, PMID 7476212, PMID 8789261, PMID 9169874, PMID 11544256, PMID 8196765, PMID 24374639, PMID 7608137, PMID 1332308, PMID 8972579, PMID 8203164

Pathway: Cardiolipin Biosynthesis CL(14:0/18:0/20:1(11Z)/20:1(11Z)) (SMP0008401, PW009259)